One subsystem of GCA_025147485.1 (dienerlab/2026_strain_course), a genome-scale metabolic model of an organism or community that the file does not name: 3 reactions and 5 genes.

1. 2-methyl-4-amino-5-hydroxymethylpyrimidine-diphosphate:4-methyl-5-(2-phosphoethyl)-thiazole 2-methyl-4-aminopyridine-5-methenyltransferase, EC 2.5.1.3
   4-Methyl-5--2-phosphoethyl-thiazole + 4-Amino-2-methyl-5-diphosphomethylpyrimidine -> PPi + Thiamine phosphate  (cytosol)
   Genes: CP102263_1_2932
   KEGG R03223; MetaNetX MNXR104908

2. thiamin monophosphate phosphohydrolase, EC 3.1.3.2, 3.1.3.1
   H2O + Thiamine phosphate -> Phosphate + Thiamin  (cytosol)
   Genes: CP102263_1_1892 or CP102263_1_3600 or CP102263_1_504 or CP102263_1_821
   KEGG R02135; MetaNetX MNXR104823

3. thiamine-phosphate diphosphorylase, EC 2.5.1.3
   H+ + 4-Amino-2-methyl-5-diphosphomethylpyrimidine + 2-(2-Carboxy-4-methylthiazol-5-yl)ethyl phosphate -> CO2 + PPi + Thiamine phosphate  (cytosol)
   Genes: CP102263_1_2932

Subsystem: thiamine salvage IV (yeast)